One subsystem of Paracoccus_seperateNitrification_completeMedia (Riemer1818/cattlelyst_models_2021), a genome-scale metabolic model of Paracoccus denitrificans: 24 reactions and 34 genes.
The model file names no subsystems; reactions are grouped by the subsystem or pathway that their identifiers have in BiGG, VMH, KEGG or MetaCyc, so a group may be only a fragment of its pathway.

1. Propanoyl-CoA:carbon-dioxide ligase (ADP-forming), EC 6.4.1.3
   ATP + Propionyl-CoA + H2CO3 → ADP + Phosphate + H+ + D-methylmalonyl-CoA  (cytosol_0)
   Genes: fig|266.10.peg.2841 or fig|266.10.peg.2835

2. Methylmalonyl CoA epimerase, EC 5.1.99.1
   L-methylmalonyl-CoA ⇌ D-methylmalonyl-CoA  (cytosol_0)
   Genes: fig|266.10.peg.4952 or fig|266.10.peg.4226

3. (2S,3S)-3-hydroxy-2-methylbutanoyl-CoA:NAD+ oxidoreductase, EC 1.1.1.178, 1.1.1.35
   NAD + 2-methyl-3-hydroxy-butyryl-CoA ⇌ NADH + H+ + 2-Methylacetoacetyl-CoA  (cytosol_0)
   Genes: (fig|266.10.peg.3712 and (fig|266.10.peg.4599 or fig|266.10.peg.3712 or fig|266.10.peg.661 or fig|266.10.peg.2924 or fig|266.10.peg.3751 or fig|266.10.peg.1267)) or fig|266.10.peg.2924 or fig|266.10.peg.3712 or fig|266.10.peg.661 or fig|266.10.peg.3751 or fig|266.10.peg.4599 or fig|266.10.peg.1267

4. acetyl CoA propanoyl CoA 2 C acetyltransferase, EC 2.3.1.16, 2.3.1.9
   Acetyl-CoA + Propionyl-CoA ⇌ CoA + 2-Methylacetoacetyl-CoA  (cytosol_0)
   Genes: fig|266.10.peg.3750 or fig|266.10.peg.1099 or fig|266.10.peg.4697 or fig|266.10.peg.3711

5. 2 methylpropanoyl CoA enzyme N6 dihydrolipoyllysine S 2 methylpropanoyltransferase, EC 2.3.1.168
   Dihydrolipoamide + Isobutyryl-CoA ⇌ CoA + S-(2-Methylpropionyl)-dihydrolipoamide  (cytosol_0)
   Genes: fig|266.10.peg.3869 or fig|266.10.peg.4759

6. rxn07431, EC 1.2.4.4
   Lipoamide + 2-Methyl-1-hydroxypropyl-TPP ⇌ TPP + S-(2-Methylpropionyl)-dihydrolipoamide  (cytosol_0)
   Genes: (fig|266.10.peg.4760 or fig|266.10.peg.3868) and (fig|266.10.peg.3868 or fig|266.10.peg.4761)

7. rxn07434, EC 1.2.4.4
   TPP + H+ + 3MOP ⇌ CO2 + 2-Methyl-1-hydroxybutyl-TPP  (cytosol_0)
   Genes: (fig|266.10.peg.3868 or fig|266.10.peg.4760) and (fig|266.10.peg.3868 or fig|266.10.peg.4761)

8. rxn07435, EC 1.2.4.4
   Lipoamide + 2-Methyl-1-hydroxybutyl-TPP ⇌ TPP + S-(2-Methylbutanoyl)-dihydrolipoamide-E  (cytosol_0)
   Genes: (fig|266.10.peg.4760 or fig|266.10.peg.3868) and (fig|266.10.peg.3868 or fig|266.10.peg.4761)

9. rxn07433, EC 1.2.4.4
   Lipoamide + 3-Methyl-1-hydroxybutyl-TPP ⇌ TPP + S-(3-Methylbutanoyl)-dihydrolipoamide-E  (cytosol_0)
   Genes: (fig|266.10.peg.4761 or fig|266.10.peg.3868) and (fig|266.10.peg.4760 or fig|266.10.peg.3868)

10. rxn07430, EC 1.2.4.4
   TPP + H+ + 3-Methyl-2-oxobutanoate → CO2 + 2-Methyl-1-hydroxypropyl-TPP  (cytosol_0)
   Genes: (fig|266.10.peg.4761 or fig|266.10.peg.3868) and (fig|266.10.peg.4760 or fig|266.10.peg.3868)

11. rxn07432, EC 1.2.4.4
   TPP + H+ + 4MOP → CO2 + 3-Methyl-1-hydroxybutyl-TPP  (cytosol_0)
   Genes: (fig|266.10.peg.4760 or fig|266.10.peg.3868) and (fig|266.10.peg.4761 or fig|266.10.peg.3868)

12. 3 methylbutanoyl CoA enzyme N6 dihydrolipoyllysine S 3 methylbutanoyltransferase, EC 2.3.1.168
   Dihydrolipoamide + Isovaleryl-CoA ⇌ CoA + S-(3-Methylbutanoyl)-dihydrolipoamide-E  (cytosol_0)
   Genes: fig|266.10.peg.4759 or fig|266.10.peg.3869

13. S 2 methylbutanoyl CoA enzyme N6 dihydrolipoyllysine S 2 methylbutanoyltransferase, EC 2.3.1.168
   Dihydrolipoamide + 2-Methylbutyryl-CoA ⇌ CoA + S-(2-Methylbutanoyl)-dihydrolipoamide-E  (cytosol_0)
   Genes: fig|266.10.peg.3869 or fig|266.10.peg.4759

14. S 3 Hydroxy 3 methylglutaryl CoA hydro lyase trans 3 methylglutaconyl CoA forming, EC 4.2.1.18
   HMG-CoA ⇌ H2O + 3-Methylglutaconyl-CoA  (cytosol_0)
   Genes: fig|266.10.peg.3196 or fig|266.10.peg.3196

15. 3-Methylcrotonoyl-CoA:carbon-dioxide ligase (ADP-forming), EC 6.4.1.4
   ATP + H2CO3 + Dimethylacryloyl-CoA ⇌ ADP + Phosphate + H+ + 3-Methylglutaconyl-CoA  (cytosol_0)
   Genes: fig|266.10.peg.3199 or (unknown gene and fig|266.10.peg.3201)

16. L-Isoleucine:2-oxoglutarate aminotransferase, EC 2.6.1.42
   2-Oxoglutarate + L-Isoleucine ⇌ L-Glutamate + 3MOP  (cytosol_0)
   Genes: fig|266.10.peg.1781 or fig|266.10.peg.2278

17. L-Valine:2-oxoglutarate aminotransferase, EC 2.6.1.42, 2.6.1.6
   2-Oxoglutarate + L-Valine ⇌ L-Glutamate + 3-Methyl-2-oxobutanoate  (cytosol_0)
   Genes: fig|266.10.peg.2278 or fig|266.10.peg.1781

18. L-Leucine:2-oxoglutarate aminotransferase, EC 2.6.1.42, 2.6.1.6, 2.6.1.67
   2-Oxoglutarate + L-Leucine ⇌ L-Glutamate + 4MOP  (cytosol_0)
   Genes: fig|266.10.peg.2278 or fig|266.10.peg.1781

19. (S)-3-Hydroxyisobutyryl-CoA hydro-lyase, EC 4.2.1.17
   H2O + Methacrylyl-CoA ⇌ (S)-3-Hydroxyisobutyryl-CoA  (cytosol_0)
   Genes: fig|266.10.peg.3361 or fig|266.10.peg.255 or fig|266.10.peg.657 or fig|266.10.peg.2053 or fig|266.10.peg.2321 or fig|266.10.peg.2924 or fig|266.10.peg.3257

20. (S)-3-Hydroxyisobutyryl-CoA hydrolase, EC 3.1.2.4
   H2O + (S)-3-Hydroxyisobutyryl-CoA → CoA + H+ + 3-Hydroxyisobutyrate  (cytosol_0)
   Genes: fig|266.10.peg.3639 or fig|266.10.peg.3639

21. (2S,3S)-3-Hydroxy-2-methylbutanoyl-CoA hydro-liase, EC 4.2.1.17
   2-methyl-3-hydroxy-butyryl-CoA ⇌ H2O + Tiglyl-CoA  (cytosol_0)
   Genes: fig|266.10.peg.3257 or fig|266.10.peg.2321 or fig|266.10.peg.2924 or fig|266.10.peg.657 or fig|266.10.peg.2053 or fig|266.10.peg.3361 or fig|266.10.peg.255 or fig|266.10.peg.3712

22. 3-Methylbutanoyl-CoA:(acceptor) 2,3-oxidoreductase, EC 1.3.8.4, 1.3.99.10, 1.3.99.3
   FADH2 + Dimethylacryloyl-CoA → FAD + H+ + Isovaleryl-CoA  (cytosol_0)
   Genes: fig|266.10.peg.3206

23. Methylmalonyl CoA CoA carbonylmutase, EC 5.4.99.2
   L-methylmalonyl-CoA ⇌ Succinyl-CoA  (cytosol_0)
   Genes: fig|266.10.peg.2845

24. (2S)-alpha-Leucine 2,3-aminomutase, EC 5.4.3.7
   L-Leucine ⇌ L-beta-Leucine  (cytosol_0)
   Genes: fig|266.10.peg.5161

Genes: fig|266.10.peg.4760, fig|266.10.peg.3868, fig|266.10.peg.4761, fig|266.10.peg.3639, fig|266.10.peg.2841, fig|266.10.peg.2835, fig|266.10.peg.3712, fig|266.10.peg.4599, fig|266.10.peg.661, fig|266.10.peg.2924, fig|266.10.peg.3751, fig|266.10.peg.1267, fig|266.10.peg.3869, fig|266.10.peg.4759, fig|266.10.peg.3196, fig|266.10.peg.1781, fig|266.10.peg.2278, fig|266.10.peg.3361, fig|266.10.peg.255, fig|266.10.peg.657, fig|266.10.peg.2053, fig|266.10.peg.2321, fig|266.10.peg.3257, fig|266.10.peg.4952, fig|266.10.peg.4226, fig|266.10.peg.3206, fig|266.10.peg.2845, fig|266.10.peg.3199, fig|266.10.peg.3201, fig|266.10.peg.5161, fig|266.10.peg.3750, fig|266.10.peg.1099, fig|266.10.peg.4697, fig|266.10.peg.3711

Subsystem: Valine, leucine and isoleucine degradation